Cardiolipin Biosynthesis CL(i-13:0/i-12:0/a-17:0/i-18:0)[rac] (SMP0376704)

Organism: Homo sapiens
Category: Metabolite Pathway / Metabolic

Reactions among these elements
1. Dihydroxyacetone phosphate + NADH => Glycerol 3-phosphate + NAD; catalysed by Glycerol-3-phosphate dehydrogenase [NAD(+)], cytoplasmic (GPD1)
2. Isotridecanoyl-CoA + Glycerol 3-phosphate => Coenzyme A + LysoPA(i-13:0/0:0); catalysed by Glycerol-3-phosphate acyltransferase (GPAM)
3. LysoPA(i-13:0/0:0) + Isododecanoyl-CoA => PA(i-13:0/i-12:0) + Coenzyme A; catalysed by 1-Acyl-sn-glycerol-3-phosphate acyltransferase epsilon (AGPAT5)
4. Cytidine triphosphate + PA(i-13:0/i-12:0) => Pyrophosphate + CDP-DG(i-13:0/i-12:0); catalysed by Phosphatidate cytidylyltransferase 2 (CDS2)
5. CDP-DG(i-13:0/i-12:0) + Glycerol 3-phosphate => PGP(i-13:0/i-12:0) + Cytidine monophosphate; catalysed by CDP-diacylglycerol--glycerol-3-phosphate 3-phosphatidyltransferase, mitochondrial (PGS1)

Proteins
Glycerol-3-phosphate dehydrogenase [NAD(+)], cytoplasmic (GPD1, P21695); 1-Acyl-sn-glycerol-3-phosphate acyltransferase epsilon (AGPAT5, Q9NUQ2); Phosphatidate cytidylyltransferase 2 (CDS2, O95674); CDP-diacylglycerol--glycerol-3-phosphate 3-phosphatidyltransferase, mitochondrial (PGS1, Q32NB8); Phosphatidylglycerophosphatase and protein-tyrosine phosphatase 1 (PTPMT1, Q8WUK0); Cardiolipin synthase (CRLS1, Q9UJA2); Glycerol-3-phosphate acyltransferase

Genes in the diagram
GPAM

Metabolites
CDP-DG(a-17:0/i-18:0); CDP-DG(i-13:0/i-12:0); Coenzyme A; Cytidine monophosphate; Cytidine triphosphate; Dihydroxyacetone phosphate; Glycerol 3-phosphate; Hydrogen Ion; Isododecanoyl-CoA; Isotridecanoyl-CoA; LysoPA(i-13:0/0:0); NAD; NADH; PA(i-13:0/i-12:0); PG(16:0/16:0); PGP(i-13:0/i-12:0); Phosphate; Pyrophosphate; Water

Summary
Cardiolipin (CL) is an important component of the inner mitochondrial membrane where it constitutes about 20% of the total lipid composition. It is essential for the optimal function of numerous enzymes that are involved in mitochondrial energy metabolism (Wikipedia). Cardiolipin biosynthesis occurs mainly in the mitochondria, but there also exists an alternative synthesis route for CDP-diacylglycerol that takes place in the endoplasmic reticulum. This second route may supplement this pathway. All membrane-localized enzymes are coloured dark green in the image. First, dihydroxyacetone phosphate (or glycerone phosphate) from glycolysis is used by the cytosolic enzyme glycerol-3-phosphate dehydrogenase [NAD(+)] to synthesize sn-glycerol 3-phosphate. Second, the mitochondrial outer membrane enzyme glycerol-3-phosphate acyltransferase esterifies an acyl-group to the sn-1 position of sn-glycerol 3-phosphate to form 1-acyl-sn-glycerol 3-phosphate (lysophosphatidic acid or LPA). Third, the enzyme 1-acyl-sn-glycerol-3-phosphate acyltransferase converts LPA into phosphatidic acid (PA or 1,2-diacyl-sn-glycerol 3-phosphate) by esterifying an acyl-group to the sn-2 position of the glycerol backbone. PA is then transferred to the inner mitochondrial membrane to continue cardiolipin synthesis. Fourth, magnesium-dependent phosphatidate cytidylyltransferase catalyzes the conversion of PA into CDP-diacylglycerol. Fifth, CDP-diacylglycerol--glycerol-3-phosphate 3-phosphatidyltransferase synthesizes phosphatidylglycerophosphate (PGP). Sixth, phosphatidylglycerophosphatase and protein-tyrosine phosphatase dephosphorylates PGP to form phosphatidylglycerol (PG). Last, cardiolipin synthase catalyzes the synthesis of cardiolipin by transferring a phosphatidyl group from a second CDP-diacylglycerol to PG. It requires a divalent metal cation cofactor.

References
PMID 16678169, PMID 21173190, PMID 22409430, PMID 18238778, PMID 16460752, PMID 24549054, PMID 7772607, PMID 14702039, PMID 17974005